# Methane metabolism - Listeria monocytogenes WSLC1042 (serotype 4b)
KEGG pathway lmox00680
Organism: Listeria monocytogenes WSLC1042 (serotype 4b) (Prokaryotes > Bacteria > Bacilli > Listeria)
Derived from the reference map by orthology, which does not show that the pathway is active here.
Class: Metabolism > Energy metabolism

Methane is metabolized principally by methanotrophs and methanogens in the global carbon cycle. Methanotrophs consume methane as the only source of carbon, while methanogens produce methane as a metabolic byproduct. Methylotrophs, which are microorganisms that can obtain energy for growth by oxidizing one-carbon compounds, such as methanol and methane, are situated between methanotrophs and methanogens. Methanogens can obtain energy for growth by converting a limited number of substrates to methane under anaerobic conditions. Three types of methanogenic pathways are known: CO2 to methane, methanol to methane, and acetate to methane. Methanogens use 2-mercaptoethanesulfonate (CoM; coenzyme M) as the terminal methyl carrier in methanogenesis and have four enzymes for CoM biosynthesis. Coenzyme B-Coenzyme M heterodisulfide reductase (Hdr), requiring for the final reaction steps of methanogenic pathway, is divided into two types: cytoplasmic HdrABC in most methanogens and membrane-bound HdrED in Methanosarcina species. In methanotrophs and methyltrophs methane is oxidized to form formaldehyde, which is at the diverging point for further oxidation to CO2 for energy source and assimilation for biosynthesis. There are three pathways that convert formaldehyde to C2 or C3 compounds: serine pathway, ribulose monophosphate pathway, and xylulose monophosphate pathway. The first two pathways are found in prokaryotes and the third is found in yeast. As a special case of methylotrophs, various amines can be used as carbon sources in trimethylamine metabolism.

Serine biosynthesis, glycerate-3P => serine (module M00020, partly present):
(1) 3-Phospho-D-glycerate => 3-Phosphonooxypyruvate. 3-Phospho-D-glycerate + NAD+ <=> 3-Phosphonooxypyruvate + NADH + H+ (R01513, EC 1.1.1.95). Catalysed by D-3-phosphoglycerate dehydrogenase / 2-oxoglutarate reductase: AX24_12315.
(2) 3-Phosphonooxypyruvate => O-Phospho-L-serine. O-Phospho-L-serine + 2-Oxoglutarate <=> 3-Phosphonooxypyruvate + L-Glutamate (R04173, EC 2.6.1.52). Catalysed by phosphoserine aminotransferase: AX24_12320.
(3) O-Phospho-L-serine => L-Serine. Reaction R00582. No gene is listed for this step.

Formaldehyde assimilation, ribulose monophosphate pathway (module M00345, partly present):
(1) D-Ribulose 5-phosphate + Formaldehyde => D-arabino-Hex-3-ulose 6-phosphate. Reaction R05338. No gene is listed for this step.
(2) D-arabino-Hex-3-ulose 6-phosphate => D-Fructose 6-phosphate. Reaction R05339. No gene is listed for this step.
(3) D-Fructose 6-phosphate => D-Fructose 1,6-bisphosphate. ATP + D-Fructose 6-phosphate <=> ADP + D-Fructose 1,6-bisphosphate (R00756, EC 2.7.1.11). Catalysed by 6-phosphofructokinase 1: AX24_05375.
(4) D-Fructose 1,6-bisphosphate <=> D-Glyceraldehyde 3-phosphate. D-Fructose 1,6-bisphosphate <=> Glycerone phosphate + D-Glyceraldehyde 3-phosphate (R01068, EC 4.1.2.13). Catalysed by fructose-bisphosphate aldolase, class II: AX24_08565, AX24_08570, AX24_14595.

Further reactions:
Glycine => L-Serine. 5,10-Methylenetetrahydrofolate + Glycine + H2O <=> Tetrahydrofolate + L-Serine (R00945, EC 2.1.2.1). Catalysed by glycine hydroxymethyltransferase: AX24_10650.
2-Phospho-D-glycerate <=> Phosphoenolpyruvate. 2-Phospho-D-glycerate <=> Phosphoenolpyruvate + H2O (R00658, EC 4.2.1.11). Catalysed by enolase 1/2/3: eno (AX24_10195).
Acetate <=> Acetyl phosphate. ATP + Acetate <=> ADP + Acetyl phosphate (R00315, EC 2.7.2.1). Catalysed by acetate kinase: AX24_03210, AX24_05430.
Acetyl phosphate <=> Acetyl-CoA. Acetyl-CoA + Orthophosphate <=> CoA + Acetyl phosphate (R00230, EC 2.3.1.8). Catalysed by phosphate acetyltransferase: eutD (AX24_08375).
Acetate <=> Acetyl-CoA. ATP + Acetate + CoA <=> AMP + Diphosphate + Acetyl-CoA (R00235, EC 6.2.1.1). Catalysed by acetyl-CoA synthetase: AX24_11700.
D-Fructose 1,6-bisphosphate => D-Fructose 6-phosphate. D-Fructose 1,6-bisphosphate + H2O <=> D-Fructose 6-phosphate + Orthophosphate (R00762, EC 3.1.3.11). Catalysed by fructose-1,6-bisphosphatase III: AX24_01455.
L-Serine => 5,10-Methylenetetrahydromethanopterin. L-Serine + 5,6,7,8-Tetrahydromethanopterin <=> 5,10-Methylenetetrahydromethanopterin + Glycine + H2O (R09099, EC 2.1.2.1). Catalysed by glycine hydroxymethyltransferase: AX24_10650.
2-Phospho-D-glycerate <=> 3-Phospho-D-glycerate (R01518, EC 5.4.2.11, 5.4.2.12). Catalysed by 2,3-bisphosphoglycerate-dependent phosphoglycerate mutase: gpmA (AX24_08935); 2,3-bisphosphoglycerate-independent phosphoglycerate mutase: AX24_10200.
Formate => CO2. Formate + NAD+ <=> H+ + CO2 + NADH (R00519, EC 1.17.1.9). Catalysed by formate dehydrogenase major subunit: AX24_10905.

Compounds on the reference map, across all species:
CO2; Pyruvate; Acetyl-CoA; Acetate; Oxaloacetate; Glycine; Glyoxylate; Formate; L-Serine; Formaldehyde; Phosphoenolpyruvate; L-Tyrosine; D-Fructose 6-phosphate; Tetrahydrofolate; Glycerone phosphate; D-Glyceraldehyde 3-phosphate; Methanol; 5,10-Methylenetetrahydrofolate; (S)-Malate; Hydroxypyruvate; Glycerone; 3-Phospho-D-glycerate; D-Ribulose 5-phosphate; Methylamine; Acetyl phosphate; D-Xylulose 5-phosphate; CO; D-Glycerate; 2-Oxoadipate; D-Fructose 1,6-bisphosphate; Tyramine; Dimethylamine; Trimethylamine; Sulfoacetaldehyde; 2-Phospho-D-glycerate; Methanofuran; Coenzyme F420; Formylmethanofuran; O-Phospho-L-serine; S-Formylglutathione; N-Methyl-L-glutamate; Reduced coenzyme F420; Trimethylamine N-oxide; 5,6,7,8-Tetrahydromethanopterin; 5-Formyl-5,6,7,8-tetrahydromethanopterin; Methane; 3-Phosphonooxypyruvate; Coenzyme M; 2-(Methylthio)ethanesulfonate; 5,10-Methenyltetrahydromethanopterin; L-Malyl-CoA; 5,10-Methylenetetrahydromethanopterin; 5-Methyl-5,6,7,8-tetrahydromethanopterin; Coenzyme B; 5-Amino-6-(1-D-ribitylamino)uracil; Coenzyme M 7-mercaptoheptanoylthreonine-phosphate heterodisulfide; 3-Sulfopyruvate; D-arabino-Hex-3-ulose 6-phosphate; (2R)-O-Phospho-3-sulfolactate; (2R)-3-Sulfolactate; S-(Hydroxymethyl)glutathione; (R)-(Homo)2-citrate; 2-Oxopimelate; 2-Oxosuberate; 7-Oxoheptanoic acid; 7-Mercaptoheptanoic acid; 7-Mercaptoheptanoylthreonine; (-)-threo-Iso(homo)2-citrate; (R)-(Homo)3-citrate; (-)-threo-Iso(homo)3-citrate; 5-Methyl-H4SPT; Tetrahydrosarcinapterin; Coenzyme F420-3; Coenzyme F420-1; Coenzyme F420-0; 7,8-Didemethyl-8-hydroxy-5-deazariboflavin; (2S)-Lactyl-2-diphospho-5'-guanosine; (2S)-2-Phospholactate; cis-(Homo)2-aconitate; cis-(Homo)3-aconitate; gamma-Glutamyltyramine; (5-Formylfuran-3-yl)methyl phosphate; [5-(Aminomethyl)furan-3-yl]methyl phosphate; [5-(Aminomethyl)furan-3-yl]methyl diphosphate; (4-{4-[2-(gamma-L-Glutamylamino)ethyl]phenoxymethyl}furan-2-yl)methanamine; 5-Amino-5-(4-hydroxybenzyl)-6-(D-ribitylimino)-5,6-dihydrouracil; Dehydro coenzyme F420-0; Enolpyruvoyl-2-diphospho-5'-guanosine

Related pathways:
Glycolysis / Gluconeogenesis; Pentose phosphate pathway; Glycine, serine and threonine metabolism; Lysine biosynthesis; Glyoxylate and dicarboxylate metabolism; Other carbon fixation pathways; Riboflavin metabolism; Folate biosynthesis; Nitrogen metabolism; Sulfur metabolism
